Glycine, serine, alanine, and threonine metabolism in Brachyspira pilosicoli B2904
Subsystem of AGORA2 Brachyspira pilosicoli B2904, a genome-scale metabolic model of Brachyspira pilosicoli B2904, version 2.01. It holds 16 reactions and 21 genes.

1. aspartate kinase, irreversible (ASPKi)
   L-aspartate + ATP => 4-Phospho-L-aspartate + ADP  (cytosol)
   Genes: 1133568.3.412.peg

2. aspartate-semialdehyde dehydrogenase (ASAD), EC 1.2.1.11
   L-Aspartate 4-semialdehyde + NADP+ + phosphate <=> 4-Phospho-L-aspartate + H+ + NADPH  (cytosol)
   Genes: 1133568.3.2633_2.peg
   MetaNetX MNXR832

3. choline dehydrogenase (CHOLD), EC 1.1.1.-, 1.1.1.1
   Choline + NAD+ => betaine aldehyde + H+ + NADH  (cytosol)
   Genes: g.24488.CDS.588 or g.24488.CDS.136 or g.24488.CDS.506 or g.24488.CDS.2090 or g.24488.CDS.2268 or g.24488.CDS.2376
   Rhea 33054; KEGG R08557; MetaNetX MNXR96697

4. glycine cleavage complex (GCCb), EC 2.1.2.10
   S-Aminomethyldihydrolipoylprotein + 5,6,7,8-Tetrahydrofolate => Dihydrolipolprotein + 5,10-Methylenetetrahydrofolate + Ammonium  (cytosol)
   Genes: g.24488.CDS.2034
   MetaNetX MNXR82977

5. Glycine Hydroxymethyltransferase, Reversible (GHMT2r), EC 2.1.2.1
   L-serine + 5,6,7,8-Tetrahydrofolate <=> Glycine + H2O + 5,10-Methylenetetrahydrofolate  (cytosol)
   Genes: 1133568.3.2454.peg
   Rhea 15484; KEGG R00945; MetaNetX MNXR100142

6. Threonine Aldolase (THRAr), EC 4.1.2.5
   L-threonine <=> Acetaldehyde + Glycine  (cytosol)
   Genes: 1133568.3.2413.peg
   MetaNetX MNXR5055

7. homoserine dehydrogenase (NADH) (HSDx), EC 1.1.1.3
   L-homoserine + NAD+ <=> L-Aspartate 4-semialdehyde + H+ + NADH  (cytosol)
   Genes: 1133568.3.1346.peg
   MetaNetX MNXR3044

8. homoserine dehydrogenase (NADPH) (HSDy), EC 1.1.1.3
   L-homoserine + NADP+ <=> L-Aspartate 4-semialdehyde + H+ + NADPH  (cytosol)
   Genes: 1133568.3.1346.peg
   MetaNetX MNXR3045

9. homoserine kinase (HSK), EC 2.7.1.39
   ATP + L-homoserine => ADP + H+ + O-phosphonato-L-homoserine(2-)  (cytosol)
   Genes: 1133568.3.1560_6.peg
   Rhea 13988; KEGG R01771; MetaNetX MNXR100737

10. Threonine Synthase (THRS), EC 4.2.3.1
   H2O + O-phosphonato-L-homoserine(2-) => phosphate + L-threonine  (cytosol)
   Genes: 1133568.3.1561.peg
   KEGG R01466; MetaNetX MNXR104846

11. L-threonine dehydrogenase (THRD), EC 1.1.1.103
   NAD+ + L-threonine => L-2-amino-3-oxobutanoic acid + H+ + NADH  (cytosol)
   Genes: 1133568.3.884.peg
   MetaNetX MNXR69968

12. L-Threonine Deaminase (THRD_L), EC 4.3.1.19
   L-threonine => 2-Oxobutanoate + Ammonium  (cytosol)
   Genes: 1133568.3.2106_1.peg
   KEGG R00996; MetaNetX MNXR104714

13. 3-Phospho-D-glycerateNAD+ 2-oxidoreductase (PGCDr), EC 1.1.1.95
   3-Phospho-D-glycerate + NAD+ <=> 3-phosphonatooxypyruvate(3-) + H+ + NADH  (cytosol)
   Genes: 1133568.3.1679.peg
   MetaNetX MNXR4184

14. Phosphoserine Transaminase (PSERT), EC 2.6.1.52
   3-phosphonatooxypyruvate(3-) + L-glutamate => 2-Oxoglutarate + O-Phospho-L-serine  (cytosol)
   Genes: 1133568.3.1678_5.peg
   Rhea 14332; KEGG R04173; MetaNetX MNXR103225

15. Phosphoserine Phosphatase (L-Serine) (PSP_L), EC 3.1.3.3
   H2O + O-Phospho-L-serine => phosphate + L-serine  (cytosol)
   Genes: 1133568.3.1230_4.peg or 1133568.3.1680_4.peg
   Rhea 21211; KEGG R00582; MetaNetX MNXR103260

16. sarcosine oxidase (SARCOX), EC 1.5.3.1
   H2O + O2 + Sarcosine => formaldehyde + Glycine + Hydrogen peroxide  (cytosol)
   Genes: g.24488.CDS.2687 and unknown gene
   MetaNetX MNXR4772

Genes: 1133568.3.2633_2.peg, 1133568.3.412.peg, g.24488.CDS.588, g.24488.CDS.136, g.24488.CDS.506, g.24488.CDS.2090, g.24488.CDS.2268, g.24488.CDS.2376, g.24488.CDS.2034, 1133568.3.2454.peg, 1133568.3.1346.peg, 1133568.3.1560_6.peg, 1133568.3.1679.peg, 1133568.3.1678_5.peg, 1133568.3.1230_4.peg, 1133568.3.1680_4.peg, g.24488.CDS.2687, 1133568.3.2413.peg, 1133568.3.884.peg, 1133568.3.2106_1.peg, 1133568.3.1561.peg